One subsystem of SRR9275248.asm1 (Gibbons-Lab/2021_microbiome_course_data), a genome-scale metabolic model of an organism or community that the file does not name: 15 reactions and 19 genes.
The model file names no subsystems; reactions are grouped by the subsystem or pathway that their identifiers have in BiGG, VMH, KEGG or MetaCyc, so a group may be only a fragment of its pathway.

1. Aspartate kinase, EC 2.7.2.4
   L-Aspartate + ATP <-> 4-Phospho-L-aspartate + ADP  (cytosol)
   Genes: k141_15_105 or k141_30_43

2. Aspartate-semialdehyde dehydrogenase, EC 1.2.1.11
   L-Aspartate 4-semialdehyde + NADP+ + Phosphate <-> 4-Phospho-L-aspartate + H+ + NADPH  (cytosol)
   Genes: k141_30_40

3. Homoserine dehydrogenase (NADPH), EC 1.1.1.3
   L-Homoserine + NADP+ <-> L-Aspartate 4-semialdehyde + H+ + NADPH  (cytosol)
   Genes: k141_17_8 or k141_30_43

4. Dihydrodipicolinate synthase
   L-Aspartate 4-semialdehyde + Pyruvate -> 2,3-Dihydrodipicolinate + 2 H2O + H+  (cytosol)
   Genes: k141_15_77

5. Dihydrodipicolinate reductase (NADPH), EC 1.3.1.26
   2,3-Dihydrodipicolinate + H+ + NADPH -> NADP+ + 2,3,4,5-Tetrahydrodipicolinate  (cytosol)
   Genes: k141_15_78

6. Tetrahydrodipicolinate succinylase, EC 2.3.1.117
   H2O + Succinyl-CoA + 2,3,4,5-Tetrahydrodipicolinate -> CoA + N-Succinyl-2-L-amino-6-oxoheptanedioate  (cytosol)
   Genes: k141_15_20

7. Succinyldiaminopimelate transaminase, EC 2.6.1.17
   2-Oxoglutarate + N-Succinyl-LL-2,6-diaminoheptanedioate <-> L-Glutamate + N-Succinyl-2-L-amino-6-oxoheptanedioate  (cytosol)
   Genes: k141_11_64 or k141_17_59 or k141_31_216 or k141_31_330

8. Homoserine kinase, EC 2.7.1.39
   ATP + L-Homoserine -> ADP + H+ + O-Phospho-L-homoserine  (cytosol)
   Genes: k141_17_9

9. Threonine synthase, EC 4.2.3.1
   H2O + O-Phospho-L-homoserine -> Phosphate + L-Threonine  (cytosol)
   Genes: k141_34_71

10. Threonine aldolase, EC 4.1.2.48, 4.1.2.5
   L-Threonine -> Acetaldehyde + Glycine  (cytosol)
   Genes: k141_10_70

11. Phospho-L-threonine phosphatase (periplasmic), EC 3.1.3
   H2O + L-Threonine O-3-phosphate -> Phosphate + L-Threonine  (periplasm)
   Genes: k141_30_90

12. Succinyl-diaminopimelate desuccinylase, EC 3.5.1.18
   H2O + N-Succinyl-LL-2,6-diaminoheptanedioate -> LL-2,6-Diaminoheptanedioate + Succinate  (cytosol)
   Genes: k141_17_16

13. Diaminopimelate epimerase, EC 5.1.1.7
   LL-2,6-Diaminoheptanedioate <-> Meso-2,6-Diaminoheptanedioate  (cytosol)
   Genes: k141_15_47

14. Diaminopimelate decarboxylase, EC 4.1.1.20
   Meso-2,6-Diaminoheptanedioate + H+ -> CO2 + L-Lysine  (cytosol)
   Genes: k141_17_5

15. Lysine decarboxylase, EC 4.1.1.18
   H+ + L-Lysine -> 1,5-Diaminopentane + CO2  (cytosol)
   Genes: k141_11_2

Subsystem: Threonine and Lysine Metabolism